Nwino SBML fbc format (chaplenf/microBiome-v2.1): Streptomycin biosynthesis
Organism: an organism or community that the file does not name
6 reactions and 6 genes.
The model file names no subsystems; reactions are grouped by the subsystem or pathway that their identifiers have in BiGG, VMH, KEGG or MetaCyc, so a group may be only a fragment of its pathway.

- NADP + dTDP-rhamnose <=> NADPH + H+ + dTDP-4-oxo-L-rhamnose in the cytosol. dTDP-6-deoxy-L-mannose:NADP+ 4-oxidoreductase (EC 1.1.1.133), encoded by peg__SBML_DOT__268 [peg_._268].
- dTDP-4-oxo-6-deoxy-D-glucose <=> dTDP-4-oxo-L-rhamnose in the cytosol. dTDP-4-dehydro-6-deoxy-D-glucose 3,5-epimerase (EC 5.1.3.13), encoded by peg__SBML_DOT__267 [peg_._267].
- ATP + D-Glucose <=> ADP + D-glucose-6-phosphate in the cytosol. ATP:D-glucose 6-phosphotransferase (EC 2.7.1.1, 2.7.1.2), encoded by peg__SBML_DOT__887 [peg_._887].
- H2O + Inositol 3-phosphate => Phosphate + H+ + L-Inositol in the cytosol. 1D-myo-Inositol 3-phosphate phosphahydrolase (EC 3.1.3.25), encoded by peg__SBML_DOT__2820 [peg_._2820].
- Glucose-1-phosphate + TTP <=> PPi + dTDPglucose in the cytosol. dTTP:alpha-D-glucose-1-phosphate thymidylyltransferase (EC 2.7.7.24), encoded by peg__SBML_DOT__301 [peg_._301].
- dTDPglucose => H2O + dTDP-4-oxo-6-deoxy-D-glucose in the cytosol. dTDPglucose 4,6-hydro-lyase (EC 4.2.1.46), encoded by peg__SBML_DOT__266 [peg_._266].